Lactobacillus reuteri strain 609e (Tjmoutinho/Lactobacillus): Valine, leucine and isoleucine degradation
Organism: Limosilactobacillus reuteri
7 reactions and 3 genes.
The model file names no subsystems; reactions are grouped by the subsystem or pathway that their identifiers have in BiGG, VMH, KEGG or MetaCyc, so a group may be only a fragment of its pathway.

1. (2S,3S)-3-hydroxy-2-methylbutanoyl-CoA:NAD+ oxidoreductase (rxn02933_c), EC 1.1.1.178, 1.1.1.35
   NAD + 2-methyl-3-hydroxy-butyryl-CoA <-> NADH + H+ + 2-Methylacetoacetyl-CoA  (cytosol)
   Genes: 1598_._318_._peg_._133 or 1598_._318_._peg_._133

2. acetyl-CoA:propanoyl-CoA 2-C-acetyltransferase (rxn00676_c), EC 2.3.1.16, 2.3.1.9
   Acetyl-CoA + Propionyl-CoA <-> CoA + 2-Methylacetoacetyl-CoA  (cytosol)
   Genes: 1598_._318_._peg_._2038

3. (2S)-alpha-Leucine 2,3-aminomutase (rxn00807_c), EC 5.4.3.7
   L-Leucine <-> L-beta-Leucine  (cytosol)
   Genes: 1598_._318_._peg_._1897

4. (2S,3S)-3-Hydroxy-2-methylbutanoyl-CoA hydro-liase (rxn02934_c), EC 4.2.1.17
   2-methyl-3-hydroxy-butyryl-CoA -> H2O + Tiglyl-CoA  (cytosol)

5. L-Isoleucine:2-oxoglutarate aminotransferase (rxn01575_c), EC 2.6.1.42
   2-Oxoglutarate + L-Isoleucine -> L-Glutamate + 3MOP  (cytosol)

6. (S)-3-Hydroxy-3-methylglutaryl-CoA hydro-lyase (trans-3-methylglutaconyl-CoA-forming) (rxn01504_c), EC 4.2.1.18
   HMG-CoA -> H2O + 3-Methylglutaconyl-CoA  (cytosol)

7. 3-Methylcrotonoyl-CoA:carbon-dioxide ligase (ADP-forming) (rxn02889_c), EC 6.4.1.4
   ADP + Phosphate + H+ + 3-Methylglutaconyl-CoA -> ATP + H2CO3 + Dimethylacryloyl-CoA  (cytosol)